One subsystem of Path2Models BMID000000142709, a genome-scale metabolic model of Methylophaga sp. (strain JAM7): 23 reactions and 28 genes.
The model assigns no subsystems; reactions are grouped by the KEGG pathway of their KEGG reaction, so a group may be only a fragment of its pathway. Arrows are two-way because the pipeline did not curate directions.

1. 10-Formyltetrahydrofolate:L-methionyl-tRNA N-formyltransferase, EC 2.1.2.9
   (6S)-5,6,7,8-tetrahydrofolate + N-formylmethionyl-tRNA(fMet) ⇌ 10-formyltetrahydrofolate(2-) + Met-tRNA(Met)  (intracellular)
   Genes: Q7C_1940

2. L-Methionine:tRNAMet ligase (AMP-forming), EC 6.1.1.10
   H(+) + diphosphate(3-) + AMP + Met-tRNA(Met) ⇌ ATP + L-methionine zwitterion + tRNA(Met)  (intracellular)
   Genes: Q7C_253

3. L-Cysteine:tRNA(Cys) ligase (AMP-forming), EC 6.1.1.16
   H(+) + ATP + L-cysteine zwitterion + tRNA(Cys) ⇌ diphosphate(3-) + AMP + L-cysteinyl-tRNA(Cys)  (intracellular)
   Genes: Q7C_776

4. L-glutamate:tRNA(Glu) ligase (AMP-forming), EC 6.1.1.17, 6.1.1.24
   ATP + L-glutamate + tRNA(Glu) ⇌ diphosphate(3-) + AMP + L-glutamyl-tRNA(Glu)  (intracellular)
   Genes: Q7C_2208

5. Glu-tRNA(Gln):L-glutamine amido-ligase(ADP-forming), EC 6.3.5.7
   H2O + ATP + L-glutamine zwitterion + L-glutamyl-tRNA(Glu) ⇌ 2 H(+) + ADP + L-glutamate + Gln-tRNA(Gln) + phosphate  (intracellular)
   Genes: Q7C_1179 or Q7C_1180 or Q7C_1761

6. L-Glutamine:tRNA(Gln) ligase (AMP-forming), EC 6.1.1.18
   H(+) + diphosphate(3-) + AMP + Gln-tRNA(Gln) ⇌ ATP + L-glutamine zwitterion + tRNA(Gln)  (intracellular)
   Genes: Q7C_777

7. Asp-tRNA(Asn):L-glutamine amido-ligase (ADP-forming), EC 6.3.5.6
   H2O + ATP + L-glutamine zwitterion + L-aspartyl-tRNA(Asn) ⇌ 2 H(+) + ADP + L-glutamate + Asn-tRNA(Asn) + phosphate  (intracellular)
   Genes: Q7C_1179 or Q7C_1180 or Q7C_1761

8. L-Isoleucine:tRNA(Ile) ligase (AMP-forming), EC 6.1.1.5
   H(+) + diphosphate(3-) + AMP + L-isoleucyl-tRNA(Ile) ⇌ L-isoleucine zwitterion + ATP + tRNA(Ile)  (intracellular)
   Genes: Q7C_468

9. L-Histidine:tRNA(His) ligase (AMP-forming), EC 6.1.1.21
   H(+) + diphosphate(3-) + AMP + L-histidyl-tRNA(His) ⇌ L-histidine zwitterion + ATP + tRNA(His)  (intracellular)
   Genes: Q7C_1006

10. L-Phenylalanine:tRNA(Ala) ligase (AMP-forming), EC 6.1.1.20
   H(+) + diphosphate(3-) + AMP + L-phenylalanyl-tRNA(Phe) ⇌ ATP + tRNA(Phe) + L-phenylalanine  (intracellular)
   Genes: Q7C_354 or Q7C_355

11. L-Arginine:tRNA(Arg) ligase (AMP-forming), EC 6.1.1.19
   2 H(+) + diphosphate(3-) + AMP + Arg-tRNA(Arg) ⇌ ATP + L-argininium(1+) + tRNA(Arg)  (intracellular)
   Genes: Q7C_1967

12. glycine:tRNA(Gly) ligase (AMP-forming), EC 6.1.1.14
   H(+) + diphosphate(3-) + AMP + glycyl-tRNA(Gly) ⇌ glycine + ATP + tRNA(Gly)  (intracellular)
   Genes: Q7C_2191 or Q7C_2192

13. L-Aspartate:tRNA(Asp) ligase (AMP-forming), EC 6.1.1.12, 6.1.1.23
   ATP + L-aspartate(1-) + tRNA(Asp) ⇌ diphosphate(3-) + AMP + L-aspartyl-tRNA(Asn)  (intracellular)
   Genes: Q7C_2219

14. L-Serine:tRNA(Ser) ligase (AMP-forming), EC 6.1.1.11
   H(+) + diphosphate(3-) + AMP + L-seryl-tRNA(Ser) ⇌ ATP + L-serine + tRNA(Ser)  (intracellular)
   Genes: Q7C_2158

15. L-serine:tRNASec ligase (AMP-forming), EC 6.1.1.11
   H(+) + ATP + L-serine + tRNA(Sec) ⇌ diphosphate(3-) + AMP + L-seryl-tRNA(Sec)  (intracellular)
   Genes: Q7C_2158

16. L-Valine:tRNAVal ligase (AMP-forming), EC 6.1.1.9
   H(+) + diphosphate(3-) + AMP + L-valyl-tRNA(Val) ⇌ L-valine zwitterion + ATP + tRNA(Val)  (intracellular)
   Genes: Q7C_2499

17. L-Alanine:tRNA(Ala) ligase (AMP-forming), EC 6.1.1.7
   H(+) + diphosphate(3-) + AMP + Ala-tRNA(Ala) ⇌ ATP + L-alanine zwitterion + tRNA(Ala)  (intracellular)
   Genes: Q7C_222

18. L-Lysine:tRNALys ligase (AMP-forming), EC 6.1.1.6
   H(+) + ATP + L-lysinium(1+) + MNXM95609 ⇌ diphosphate(3-) + AMP + L-lysyl-tRNA(Lys)  (intracellular)
   Genes: Q7C_1159 or Q7C_1374

19. L-Leucine:tRNA(Leu) ligase (AMP-forming), EC 6.1.1.4
   H(+) + diphosphate(3-) + AMP + Leu-tRNA(Leu) ⇌ L-leucine zwitterion + ATP + tRNA(Leu)  (intracellular)
   Genes: Q7C_599

20. L-Threonine:tRNA(Thr) ligase (AMP-forming), EC 6.1.1.3
   H(+) + diphosphate(3-) + AMP + L-threonyl-tRNA(Thr) ⇌ L-threonine zwitterion + ATP + tRNA(Thr)  (intracellular)
   Genes: Q7C_359 or Q7C_764

21. L-Tryptophan -tRNA(Trp) ligase (AMP-forming), EC 6.1.1.2
   H(+) + diphosphate(3-) + AMP + L-tryptophyl-tRNA(Trp) ⇌ ATP + tRNA(Trp) + L-tryptophan zwitterion  (intracellular)
   Genes: Q7C_2160 or Q7C_2161

22. L-Tyrosine:tRNA(Tyr) ligase (AMP-forming), EC 6.1.1.1
   H(+) + diphosphate(3-) + AMP + L-tyrosyl-tRNA(Tyr) ⇌ ATP + L-tyrosine zwitterion + tRNA(Tyr)  (intracellular)
   Genes: Q7C_998

23. L-proline:tRNA(Pro) ligase (AMP-forming), EC 6.1.1.15
   H(+) + diphosphate(3-) + AMP + L-prolyl-tRNA(Pro) ⇌ L-proline + ATP + tRNA(Pro)  (intracellular)
   Genes: Q7C_2462

Genes: Q7C_1940, Q7C_2208, Q7C_468, Q7C_1006, Q7C_354, Q7C_355, Q7C_1967, Q7C_777, Q7C_776, Q7C_2191, Q7C_2192, Q7C_2219, Q7C_2158, Q7C_253, Q7C_2499, Q7C_222, Q7C_1159, Q7C_1374, Q7C_599, Q7C_359, Q7C_764, Q7C_2160, Q7C_2161, Q7C_998, Q7C_2462, Q7C_1179, Q7C_1180, Q7C_1761

Subsystem: Aminoacyl-tRNA biosynthesis